A KEGG organism pathway
Organism: Rahnella aquatilis HX2 (Prokaryotes > Bacteria > Enterobacteria > Rahnella)
The steps and any description are KEGG's general ones. This genome's genes are matched to them by orthology.

Genes:
  Q7S_10390: glyceraldehyde-3-phosphate dehydrogenase, type I [K00134; EC 1.2.1.12]
  Q7S_11110: glyceraldehyde-3-phosphate dehydrogenase [K00134; EC 1.2.1.12]

Name of this pathway: Pathogenic Escherichia coli infection - Rahnella aquatilis HX2
KEGG pathway raa05130
Class: Human Diseases > Infectious disease: bacterial
